One subsystem of Cecum.out.p_ctg.gfa.seq.fa.len.circular.fa.152 (ParkinsonLab/ChickenGIT_modeling), a genome-scale metabolic model of an organism or community that the file does not name: 4 reactions and 2 genes.

reaction | equation | compartment | EC | gene rule | PMID
1,2-Ethanediol:NAD+ oxidoreductase | NAD + 1,2-Ethanediol ⇌ H+ + NADH + Glycolaldehyde | cytosol | 1.1.1.77 | Cecum_out_p_ctg_gfa_seq_fa_len_circular__1288627_1287488 or Cecum_out_p_ctg_gfa_seq_fa_len_circular__583890_581332 | -
Propane-1,2-diol:NAD+ oxidoreductase | NAD + 1,2-Propanediol ⇌ H+ + NADH + L-Lactaldehyde | cytosol | 1.1.1.77 | Cecum_out_p_ctg_gfa_seq_fa_len_circular__1288627_1287488 or Cecum_out_p_ctg_gfa_seq_fa_len_circular__583890_581332 | -
(S)-Propane-1,2-diol:NAD+ oxidoreductase | NAD + (2S)-propane-1,2-diol ⇌ H+ + NADH + L-Lactaldehyde | cytosol | 1.1.1.77 | Cecum_out_p_ctg_gfa_seq_fa_len_circular__1288627_1287488 or Cecum_out_p_ctg_gfa_seq_fa_len_circular__583890_581332 | -
(R)-Propane-1,2-diol:NAD+ oxidoreductase | NAD + (R)-1,2-Propanediol ⇌ H+ + NADH + D-Lactaldehyde | cytosol | 1.1.1.77 | Cecum_out_p_ctg_gfa_seq_fa_len_circular__1288627_1287488 or Cecum_out_p_ctg_gfa_seq_fa_len_circular__583890_581332 | -

Subsystem: FUCDEGRA-NP